One subsystem of iNcer (maureencarey/paradigm), a genome-scale metabolic model of an organism or community that the file does not name: 7 reactions and 1 gene.
The model file names no subsystems; reactions are grouped by the subsystem or pathway that their identifiers have in BiGG, VMH, KEGG or MetaCyc, so a group may be only a fragment of its pathway.

reaction | equation | compartment | EC | gene rule | PMID
Hydroxymethylglutaryl CoA reductase | CoA + R Mevalonate + 2 NADP+ => 2 H+ + Hydroxymethylglutaryl CoA C27H39N7O20P3S + 2 NADPH | cytoplasm | 1.1.1.34 | - | -
Mevalonate kinase  gtp | GTP + R Mevalonate => R 5 Phosphomevalonate + GDP + H+ | cytoplasm | 2.7.1.36 | - | -
Phosphomevalonate kinase | R 5 Phosphomevalonate + ATP => R 5 Diphosphomevalonate + ADP | cytoplasm | 2.7.4.2 | NCER_101368 | -
Diphosphomevalonate decarboxylase | R 5 Diphosphomevalonate + ATP => ADP + CO2 + Isopentenyl diphosphate + Phosphate | cytoplasm | 4.1.1.33 | - | -
Mevalonate kinase  utp | R Mevalonate + UTP => R 5 Phosphomevalonate + H+ + UDP | cytoplasm | 2.7.1.36 | - | -
Mevalonate kinase  atp | ATP + R Mevalonate => R 5 Phosphomevalonate + ADP + H+ | cytoplasm | 2.7.1.36 | - | -
Mevalonate kinase  ctp | CTP + R Mevalonate => R 5 Phosphomevalonate + CDP + H+ | cytoplasm | 2.7.1.36 | - | -

Subsystem: Sterol Biosynthesis